A KEGG organism pathway
Organism: Staphylococcus aureus subsp. aureus CN1 (CA-MRSA) (Prokaryotes > Bacteria > Bacilli > Staphylococcus) (part 1 of 2)
Genes are placed on KEGG's reference pathway by orthology. The organism may not use every step.

Reaction sequence 1
(1) Pyruvate <=> (S)-2-Acetolactate. (S)-2-Acetolactate + CO2 <=> 2 Pyruvate (R00226, EC 2.2.1.6). Catalysed by acetolactate synthase I/II/III large subunit: SAKOR_02018, SAKOR_02175; acetolactate synthase I/III small subunit: SAKOR_02019.
(2) (S)-2-Acetolactate <=> 3-Hydroxy-3-methyl-2-oxobutanoic acid (R05071, EC 1.1.1.86). Catalysed by ketol-acid reductoisomerase: SAKOR_02020.
(3) 3-Hydroxy-3-methyl-2-oxobutanoic acid <=> (R)-2,3-Dihydroxy-3-methylbutanoate. (R)-2,3-Dihydroxy-3-methylbutanoate + NADP+ <=> 3-Hydroxy-3-methyl-2-oxobutanoic acid + NADPH + H+ (R04440, EC 1.1.1.86). Catalysed by ketol-acid reductoisomerase: SAKOR_02020.
* Alternative to steps 2-3: (S)-2-Acetolactate => (R)-2,3-Dihydroxy-3-methylbutanoate. (R)-2,3-Dihydroxy-3-methylbutanoate + NADP+ <=> (S)-2-Acetolactate + NADPH + H+ (R04439, EC 1.1.1.86). Catalysed by ketol-acid reductoisomerase: SAKOR_02020.
(4) (R)-2,3-Dihydroxy-3-methylbutanoate <=> 3-Methyl-2-oxobutanoic acid. (R)-2,3-Dihydroxy-3-methylbutanoate <=> 3-Methyl-2-oxobutanoic acid + H2O (R04441, EC 4.2.1.9). Catalysed by dihydroxy-acid dehydratase: SAKOR_02017.
(5) 3-Methyl-2-oxobutanoic acid <=> L-Valine. L-Valine + 2-Oxoglutarate <=> 3-Methyl-2-oxobutanoic acid + L-Glutamate (R01214, EC 2.6.1.42). Catalysed by branched-chain amino acid aminotransferase: SAKOR_00540.
(6) New starting compound: 2-Oxobutanoate <=> (S)-2-Aceto-2-hydroxybutanoate. Pyruvate + 2-Oxobutanoate <=> (S)-2-Aceto-2-hydroxybutanoate + CO2 (R08648, EC 2.2.1.6). Catalysed by acetolactate synthase I/II/III large subunit: SAKOR_02018, SAKOR_02175; acetolactate synthase I/III small subunit: SAKOR_02019.
(7) (S)-2-Aceto-2-hydroxybutanoate <=> (R)-3-Hydroxy-3-methyl-2-oxopentanoate (R05069, EC 1.1.1.86). Catalysed by ketol-acid reductoisomerase: SAKOR_02020.
(8) (R)-3-Hydroxy-3-methyl-2-oxopentanoate <=> (R)-2,3-Dihydroxy-3-methylpentanoate. (R)-2,3-Dihydroxy-3-methylpentanoate + NADP+ <=> (R)-3-Hydroxy-3-methyl-2-oxopentanoate + NADPH + H+ (R05068, EC 1.1.1.86). Catalysed by ketol-acid reductoisomerase: SAKOR_02020.
(9) (R)-2,3-Dihydroxy-3-methylpentanoate <=> (S)-3-Methyl-2-oxopentanoic acid. (R)-2,3-Dihydroxy-3-methylpentanoate <=> (S)-3-Methyl-2-oxopentanoic acid + H2O (R05070, EC 4.2.1.9). Catalysed by dihydroxy-acid dehydratase: SAKOR_02017.
(10) (S)-3-Methyl-2-oxopentanoic acid <=> L-Isoleucine. L-Isoleucine + 2-Oxoglutarate <=> (S)-3-Methyl-2-oxopentanoic acid + L-Glutamate (R02199, EC 2.6.1.42). Catalysed by branched-chain amino acid aminotransferase: SAKOR_00540.

Reaction sequence 2
(1) GTP <=> 2,5-Diamino-6-(5-phospho-D-ribosylamino)pyrimidin-4(3H)-one. GTP + 4 H2O <=> Formate + 2,5-Diamino-6-(5-phospho-D-ribosylamino)pyrimidin-4(3H)-one + 2 Orthophosphate (R00425, EC 3.5.4.25). Catalysed by 3,4-dihydroxy 2-butanone 4-phosphate synthase / GTP cyclohydrolase II: SAKOR_01712.
(2) 2,5-Diamino-6-(5-phospho-D-ribosylamino)pyrimidin-4(3H)-one <=> 5-Amino-6-(5'-phosphoribosylamino)uracil. 2,5-Diamino-6-(5-phospho-D-ribosylamino)pyrimidin-4(3H)-one + H2O <=> 5-Amino-6-(5'-phosphoribosylamino)uracil + Ammonia (R03459, EC 3.5.4.26). Catalysed by diaminohydroxyphosphoribosylaminopyrimidine deaminase / 5-amino-6-(5-phosphoribosylamino)uracil reductase: SAKOR_01714.
(3) 5-Amino-6-(5'-phosphoribosylamino)uracil <=> 5-Amino-6-(5'-phospho-D-ribitylamino)uracil. 5-Amino-6-(5'-phospho-D-ribitylamino)uracil + NADP+ <=> 5-Amino-6-(5'-phosphoribosylamino)uracil + NADPH + H+ (R03458, EC 1.1.1.193). Catalysed by diaminohydroxyphosphoribosylaminopyrimidine deaminase / 5-amino-6-(5-phosphoribosylamino)uracil reductase: SAKOR_01714.
(4) 5-Amino-6-(5'-phospho-D-ribitylamino)uracil <=> 5-Amino-6-(1-D-ribitylamino)uracil. 5-Amino-6-(5'-phospho-D-ribitylamino)uracil + H2O <=> 5-Amino-6-(1-D-ribitylamino)uracil + Orthophosphate (R07280, EC 3.1.3.104). Catalysed by 5-amino-6-(5-phospho-D-ribitylamino)uracil phosphatase: SAKOR_00887.
(5) New starting compound: D-Ribulose 5-phosphate <=> L-3,4-Dihydroxybutan-2-one 4-phosphate. D-Ribulose 5-phosphate <=> L-3,4-Dihydroxybutan-2-one 4-phosphate + Formate (R07281, EC 4.1.99.12). Catalysed by 3,4-dihydroxy 2-butanone 4-phosphate synthase / GTP cyclohydrolase II: SAKOR_01712.
(6) 5-Amino-6-(1-D-ribitylamino)uracil + L-3,4-Dihydroxybutan-2-one 4-phosphate <=> 6,7-Dimethyl-8-(D-ribityl)lumazine. 5-Amino-6-(1-D-ribitylamino)uracil + L-3,4-Dihydroxybutan-2-one 4-phosphate <=> 6,7-Dimethyl-8-(D-ribityl)lumazine + 2 H2O + Orthophosphate (R04457, EC 2.5.1.78). Catalysed by 6,7-dimethyl-8-ribityllumazine synthase: SAKOR_01711.
(7) 6,7-Dimethyl-8-(D-ribityl)lumazine <=> Riboflavin. 2 6,7-Dimethyl-8-(D-ribityl)lumazine <=> Riboflavin + 5-Amino-6-(1-D-ribitylamino)uracil (R00066, EC 2.5.1.9). Catalysed by riboflavin synthase: SAKOR_01713.
(8) Riboflavin <=> FMN. ATP + Riboflavin <=> ADP + FMN (R00549, EC 2.7.1.26). Catalysed by riboflavin kinase / FMN adenylyltransferase: SAKOR_01200.
(9) FMN <=> FAD. ATP + FMN <=> Diphosphate + FAD (R00161, EC 2.7.7.2). Catalysed by riboflavin kinase / FMN adenylyltransferase: SAKOR_01200.

Reaction sequence 3
(1) Chorismate <=> Isochorismate (R01717, EC 5.4.4.2). Catalysed by menaquinone-specific isochorismate synthase: SAKOR_00963.
(2) Isochorismate <=> 2-Succinyl-5-enolpyruvyl-6-hydroxy-3-cyclohexene-1-carboxylate. Isochorismate + 2-Oxoglutarate <=> 2-Succinyl-5-enolpyruvyl-6-hydroxy-3-cyclohexene-1-carboxylate + CO2 (R08165, EC 2.2.1.9). Catalysed by 2-succinyl-5-enolpyruvyl-6-hydroxy-3-cyclohexene-1-carboxylate synthase: SAKOR_00964.
(3) 2-Succinyl-5-enolpyruvyl-6-hydroxy-3-cyclohexene-1-carboxylate <=> (1R,6R)-6-Hydroxy-2-succinylcyclohexa-2,4-diene-1-carboxylate. 2-Succinyl-5-enolpyruvyl-6-hydroxy-3-cyclohexene-1-carboxylate <=> (1R,6R)-6-Hydroxy-2-succinylcyclohexa-2,4-diene-1-carboxylate + Pyruvate (R08166, EC 4.2.99.20). Catalysed by 2-succinyl-6-hydroxy-2,4-cyclohexadiene-1-carboxylate synthase: SAKOR_00965.
(4) (1R,6R)-6-Hydroxy-2-succinylcyclohexa-2,4-diene-1-carboxylate <=> 2-Succinylbenzoate. 2-Succinylbenzoate + H2O <=> (1R,6R)-6-Hydroxy-2-succinylcyclohexa-2,4-diene-1-carboxylate (R04031, EC 4.2.1.113). Catalysed by o-succinylbenzoate synthase: SAKOR_01740.
(5) 2-Succinylbenzoate <=> 2-Succinylbenzoyl-CoA. ATP + 2-Succinylbenzoate + CoA <=> AMP + Diphosphate + 2-Succinylbenzoyl-CoA (R04030, EC 6.2.1.26). Catalysed by o-succinylbenzoate---CoA ligase: SAKOR_01741.
(6) 2-Succinylbenzoyl-CoA <=> 1,4-Dihydroxy-2-naphthoyl-CoA. 2-Succinylbenzoyl-CoA <=> 1,4-Dihydroxy-2-naphthoyl-CoA + H2O (R07263, EC 4.1.3.36). Catalysed by naphthoate synthase: SAKOR_00966.
(7) 1,4-Dihydroxy-2-naphthoyl-CoA <=> 1,4-Dihydroxy-2-naphthoate. 1,4-Dihydroxy-2-naphthoyl-CoA + H2O <=> 1,4-Dihydroxy-2-naphthoate + CoA (R07262, EC 3.1.2.28). Catalysed by 1,4-dihydroxy-2-naphthoyl-CoA hydrolase: SAKOR_00856.
(8) 1,4-Dihydroxy-2-naphthoate + all-trans-Polyprenyl diphosphate <=> Demethylmenaquinol. all-trans-Polyprenyl diphosphate + 1,4-Dihydroxy-2-naphthoate <=> Demethylmenaquinol + Diphosphate + CO2 (R10757, EC 2.5.1.74). Catalysed by 1,4-dihydroxy-2-naphthoate polyprenyltransferase: SAKOR_00962.
(9) Demethylmenaquinol <=> Menaquinol. Demethylmenaquinol + S-Adenosyl-L-methionine <=> Menaquinol + S-Adenosyl-L-homocysteine (R09736, EC 2.1.1.163). Catalysed by demethylmenaquinone methyltransferase / 2-methoxy-6-polyprenyl-1,4-benzoquinol methylase: SAKOR_01413.

Reaction sequence 4
(1) Phosphoenolpyruvate + D-Erythrose 4-phosphate <=> 2-Dehydro-3-deoxy-D-arabino-heptonate 7-phosphate. Phosphoenolpyruvate + D-Erythrose 4-phosphate + H2O <=> 2-Dehydro-3-deoxy-D-arabino-heptonate 7-phosphate + Orthophosphate (R01826, EC 2.5.1.54). Catalysed by 3-deoxy-7-phosphoheptulonate synthase / chorismate mutase: SAKOR_01678.
(2) 2-Dehydro-3-deoxy-D-arabino-heptonate 7-phosphate <=> 3-Dehydroquinate. 2-Dehydro-3-deoxy-D-arabino-heptonate 7-phosphate <=> 3-Dehydroquinate + Orthophosphate (R03083, EC 4.2.3.4). Catalysed by 3-dehydroquinate synthase: SAKOR_01407.
(3) 3-Dehydroquinate <=> 3-Dehydroshikimate. 3-Dehydroquinate <=> 3-Dehydroshikimate + H2O (R03084, EC 4.2.1.10). Catalysed by 3-dehydroquinate dehydratase I: SAKOR_00808.
(4) 3-Dehydroshikimate <=> Shikimate. Shikimate + NADP+ <=> 3-Dehydroshikimate + NADPH + H+ (R02413, EC 1.1.1.25). Catalysed by shikimate dehydrogenase: SAKOR_01543.
(5) Shikimate <=> Shikimate 3-phosphate. ATP + Shikimate <=> ADP + Shikimate 3-phosphate (R02412, EC 2.7.1.71). Catalysed by shikimate kinase: SAKOR_01484.
(6) Shikimate 3-phosphate <=> 5-O-(1-Carboxyvinyl)-3-phosphoshikimate. Phosphoenolpyruvate + Shikimate 3-phosphate <=> Orthophosphate + 5-O-(1-Carboxyvinyl)-3-phosphoshikimate (R03460, EC 2.5.1.19). Catalysed by 3-phosphoshikimate 1-carboxyvinyltransferase: SAKOR_01406.
(7) 5-O-(1-Carboxyvinyl)-3-phosphoshikimate <=> Chorismate. 5-O-(1-Carboxyvinyl)-3-phosphoshikimate <=> Chorismate + Orthophosphate (R01714, EC 4.2.3.5). Catalysed by chorismate synthase: SAKOR_01408.

Reaction sequence 5
(1) L-Serine <=> O-Phospho-L-serine. ATP + L-Serine <=> ADP + O-Phospho-L-serine (R12344, EC 2.7.1.225). Catalysed by L-serine kinase (ATP) / ParB family transcriptional regulator, heme-responsive regulator: SAKOR_00098.
(2) O-Phospho-L-serine <=> N-[(2S)-2-Amino-2-carboxyethyl]-L-glutamate. O-Phospho-L-serine + L-Glutamate <=> N-[(2S)-2-Amino-2-carboxyethyl]-L-glutamate + Orthophosphate (R11705, EC 2.5.1.140). Catalysed by N-(2-amino-2-carboxyethyl)-L-glutamate synthase: SAKOR_00090.
(3) N-[(2S)-2-Amino-2-carboxyethyl]-L-glutamate <=> L-2,3-Diaminopropanoate. N-[(2S)-2-Amino-2-carboxyethyl]-L-glutamate + NAD+ + H2O <=> 2-Oxoglutarate + L-2,3-Diaminopropanoate + NADH + H+ (R11655, EC 1.5.1.51). Catalysed by N-[(2S)-2-amino-2-carboxyethyl]-L-glutamate dehydrogenase: SAKOR_00091.
(4) L-2,3-Diaminopropanoate + Citrate <=> 2-[(L-Alanin-3-ylcarbamoyl)methyl]-2-hydroxybutanedioate. ATP + L-2,3-Diaminopropanoate + Citrate <=> AMP + Diphosphate + 2-[(L-Alanin-3-ylcarbamoyl)methyl]-2-hydroxybutanedioate (R12308, EC 6.3.2.54). Catalysed by L-2,3-diaminopropanoate---citrate ligase: SAKOR_00094.
(5) 2-[(L-Alanin-3-ylcarbamoyl)methyl]-2-hydroxybutanedioate <=> 2-[(2-Aminoethylcarbamoyl)methyl]-2-hydroxybutanedioate. 2-[(L-Alanin-3-ylcarbamoyl)methyl]-2-hydroxybutanedioate <=> 2-[(2-Aminoethylcarbamoyl)methyl]-2-hydroxybutanedioate + CO2 (R12309, EC 4.1.1.117). Catalysed by 2-[(L-alanin-3-ylcarbamoyl)methyl]-2-hydroxybutanedioate decarboxylase: SAKOR_00097.
(6) 2-[(2-Aminoethylcarbamoyl)methyl]-2-hydroxybutanedioate <=> 2-[(L-Alanin-3-ylcarbamoyl)methyl]-3-(2-aminoethylcarbamoyl)-2-hydroxypropanoate. ATP + 2-[(2-Aminoethylcarbamoyl)methyl]-2-hydroxybutanedioate + L-2,3-Diaminopropanoate <=> AMP + Diphosphate + 2-[(L-Alanin-3-ylcarbamoyl)methyl]-3-(2-aminoethylcarbamoyl)-2-hydroxypropanoate (R12311, EC 6.3.2.55). Catalysed by 2-[(L-alanin-3-ylcarbamoyl)methyl]-3-(2-aminoethylcarbamoyl)-2-hydroxypropanoate/diaminobutyryl-citryl-ethanolamine synthase: SAKOR_00095.
(7) 2-[(L-Alanin-3-ylcarbamoyl)methyl]-3-(2-aminoethylcarbamoyl)-2-hydroxypropanoate <=> Staphyloferrin B. ATP + 2-[(L-Alanin-3-ylcarbamoyl)methyl]-3-(2-aminoethylcarbamoyl)-2-hydroxypropanoate + 2-Oxoglutarate <=> AMP + Diphosphate + Staphyloferrin B (R12312, EC 6.3.2.56). Catalysed by staphyloferrin B/achromobactin synthase: SAKOR_00092.

Reaction sequence 6
(1) Chorismate <=> Anthranilate. Chorismate + Ammonia <=> Anthranilate + Pyruvate + H2O (R00985, EC 4.1.3.27). Catalysed by anthranilate synthase component I: SAKOR_01304; anthranilate synthase component II: SAKOR_01305. Alternatively: Chorismate + L-Glutamine <=> Anthranilate + Pyruvate + L-Glutamate (R00986, EC 4.1.3.27). Catalysed by anthranilate synthase component I: SAKOR_01304; anthranilate synthase component II: SAKOR_01305.
(2) Anthranilate <=> N-(5-Phospho-D-ribosyl)anthranilate. N-(5-Phospho-D-ribosyl)anthranilate + Diphosphate <=> Anthranilate + 5-Phospho-alpha-D-ribose 1-diphosphate (R01073, EC 2.4.2.18). Catalysed by anthranilate phosphoribosyltransferase: SAKOR_01306.
(3) N-(5-Phospho-D-ribosyl)anthranilate <=> 1-(2-Carboxyphenylamino)-1-deoxy-D-ribulose 5-phosphate (R03509, EC 5.3.1.24). Catalysed by phosphoribosylanthranilate isomerase: SAKOR_01308.
(4) 1-(2-Carboxyphenylamino)-1-deoxy-D-ribulose 5-phosphate <=> Indoleglycerol phosphate. 1-(2-Carboxyphenylamino)-1-deoxy-D-ribulose 5-phosphate <=> Indoleglycerol phosphate + CO2 + H2O (R03508, EC 4.1.1.48). Catalysed by indole-3-glycerol phosphate synthase: SAKOR_01307.
(5) Indoleglycerol phosphate <=> L-Tryptophan. L-Serine + Indoleglycerol phosphate <=> L-Tryptophan + D-Glyceraldehyde 3-phosphate + H2O (R02722, EC 4.2.1.20). Catalysed by tryptophan synthase alpha chain: SAKOR_01310; tryptophan synthase beta chain: SAKOR_01309.

Reaction sequence 7
(1) L-Aspartate <=> 4-Phospho-L-aspartate. ATP + L-Aspartate <=> ADP + 4-Phospho-L-aspartate (R00480, EC 2.7.2.4). Catalysed by aspartate kinase: SAKOR_01262, SAKOR_01329.
(2) 4-Phospho-L-aspartate <=> L-Aspartate 4-semialdehyde. L-Aspartate 4-semialdehyde + Orthophosphate + NADP+ <=> 4-Phospho-L-aspartate + NADPH + H+ (R02291, EC 1.2.1.11). Catalysed by aspartate-semialdehyde dehydrogenase: SAKOR_01330.
(3) L-Aspartate 4-semialdehyde <=> L-Homoserine. L-Homoserine + NAD+ <=> L-Aspartate 4-semialdehyde + NADH + H+ (R01773, EC 1.1.1.3). Catalysed by homoserine dehydrogenase: SAKOR_01264. Alternatively: L-Homoserine + NADP+ <=> L-Aspartate 4-semialdehyde + NADPH + H+ (R01775, EC 1.1.1.3). Catalysed by homoserine dehydrogenase: SAKOR_01264.
(4) L-Homoserine <=> O-Phospho-L-homoserine. ATP + L-Homoserine <=> ADP + O-Phospho-L-homoserine (R01771, EC 2.7.1.39). Catalysed by homoserine kinase: SAKOR_01266.
(5) O-Phospho-L-homoserine <=> L-Threonine. O-Phospho-L-homoserine + H2O <=> L-Threonine + Orthophosphate (R01466, EC 4.2.3.1). Catalysed by threonine synthase: SAKOR_01265.

Reaction sequence 8
(1) L-Valine <=> 3-Methyl-2-oxobutanoic acid. Reaction R01214 (SAKOR_00540), as in step 5 of reaction sequence 1.
(2) 3-Methyl-2-oxobutanoic acid <=> 2-Dehydropantoate. 5,10-Methylenetetrahydrofolate + 3-Methyl-2-oxobutanoic acid + H2O <=> Tetrahydrofolate + 2-Dehydropantoate (R01226, EC 2.1.2.11). Catalysed by 3-methyl-2-oxobutanoate hydroxymethyltransferase: SAKOR_02592.
(3) 2-Dehydropantoate <=> (R)-Pantoate. (R)-Pantoate + NADP+ <=> 2-Dehydropantoate + NADPH + H+ (R02472, EC 1.1.1.169). Catalysed by 2-dehydropantoate 2-reductase: SAKOR_02427, SAKOR_02593.
(4) New starting compound: L-Aspartate <=> beta-Alanine. L-Aspartate <=> beta-Alanine + CO2 (R00489, EC 4.1.1.11). Catalysed by aspartate 1-decarboxylase: SAKOR_02590.
(5) (R)-Pantoate + beta-Alanine <=> Pantothenate. ATP + (R)-Pantoate + beta-Alanine <=> AMP + Diphosphate + Pantothenate (R02473, EC 6.3.2.1). Catalysed by pantoate--beta-alanine ligase: SAKOR_02591.

Reaction sequence 9
(1) trans,trans-Farnesyl diphosphate <=> Presqualene diphosphate. 2 trans,trans-Farnesyl diphosphate <=> Diphosphate + Presqualene diphosphate (R00702, EC 2.5.1.96). Catalysed by 4,4'-diapophytoene synthase: SAKOR_02554.
(2) Presqualene diphosphate <=> 4,4'-Diapophytoene. Presqualene diphosphate <=> 4,4'-Diapophytoene + Diphosphate (R09793, EC 2.5.1.96). Catalysed by 4,4'-diapophytoene synthase: SAKOR_02554.
(3) 4,4'-Diapophytoene <=> 4,4'-Diaponeurosporene. 4,4'-Diapophytoene + 3 FAD <=> 4,4'-Diaponeurosporene + 3 FADH2 (R07653, EC 1.3.8.2). Catalysed by 4,4'-diapophytoene desaturase: SAKOR_02552.
(4) 4,4'-Diaponeurosporene => 4,4'-Diaponeurosporen-4-al. 4,4'-Diaponeurosporene + 2 Reduced acceptor + 2 Oxygen <=> 4,4'-Diaponeurosporen-4-al + 2 Acceptor + 3 H2O (R09727, EC 1.14.99.44). Catalysed by diapolycopene oxygenase: SAKOR_02556.
(5) 4,4'-Diaponeurosporen-4-al => 4,4'-Diaponeurosporenic acid. 4,4'-Diaponeurosporen-4-al + Reduced acceptor + Oxygen <=> 4,4'-Diaponeurosporenic acid + Acceptor + H2O (R09728, EC 1.2.99.-). Catalysed by 4,4'-diapolycopenoate synthase / 4,4'-diaponeurosporenal dehydrogenase: SAKOR_01884; diapolycopene oxygenase: SAKOR_02556.
(6) 4,4'-Diaponeurosporenic acid <=> Glucosyl-4,4'-diaponeurosporenoate (R07655, EC 2.4.1.-). Catalysed by 4,4'-diaponeurosporenoate glycosyltransferase: SAKOR_02555.
(7) Glucosyl-4,4'-diaponeurosporenoate <=> Staphyloxanthin (R07656, EC 2.3.1.-). Catalysed by glycosyl-4,4'-diaponeurosporenoate acyltransferase: SAKOR_02557.

Reaction sequence 10
(1) 3-Methyl-2-oxobutanoic acid + Acetyl-CoA <=> alpha-Isopropylmalate. alpha-Isopropylmalate + CoA <=> Acetyl-CoA + 3-Methyl-2-oxobutanoic acid + H2O (R01213, EC 2.3.3.13). Catalysed by 2-isopropylmalate synthase: SAKOR_02021.
(2) alpha-Isopropylmalate <=> (2R,3S)-3-Isopropylmalate. alpha-Isopropylmalate <=> 2-Isopropylmaleate + H2O (R03968, EC 4.2.1.33). Catalysed by 3-isopropylmalate/(R)-2-methylmalate dehydratase large subunit: SAKOR_02023; 3-isopropylmalate/(R)-2-methylmalate dehydratase small subunit: SAKOR_02024. Then: (2R,3S)-3-Isopropylmalate <=> 2-Isopropylmaleate + H2O (R04001, EC 4.2.1.33). Catalysed by 3-isopropylmalate/(R)-2-methylmalate dehydratase large subunit: SAKOR_02023; 3-isopropylmalate/(R)-2-methylmalate dehydratase small subunit: SAKOR_02024.
(3) (2R,3S)-3-Isopropylmalate => 4-Methyl-2-oxopentanoate. (2R,3S)-3-Isopropylmalate + NAD+ <=> (2S)-2-Isopropyl-3-oxosuccinate + NADH + H+ (R04426, EC 1.1.1.85). Catalysed by 3-isopropylmalate dehydrogenase: SAKOR_02022. Then: 4-Methyl-2-oxopentanoate + CO2 <=> (2S)-2-Isopropyl-3-oxosuccinate (R01652). Non-enzymatic.

Reaction sequence 11
(1) Dimethylallyl diphosphate + Isopentenyl diphosphate <=> Geranyl diphosphate. Dimethylallyl diphosphate + Isopentenyl diphosphate <=> Diphosphate + Geranyl diphosphate (R01658, EC 2.5.1.1). Catalysed by geranylgeranyl diphosphate synthase, type II: SAKOR_01468.
(2) Geranyl diphosphate + Isopentenyl diphosphate <=> trans,trans-Farnesyl diphosphate. Geranyl diphosphate + Isopentenyl diphosphate <=> Diphosphate + trans,trans-Farnesyl diphosphate (R02003, EC 2.5.1.10). Catalysed by geranylgeranyl diphosphate synthase, type II: SAKOR_01468.
(3) trans,trans-Farnesyl diphosphate + Isopentenyl diphosphate <=> Geranylgeranyl diphosphate. trans,trans-Farnesyl diphosphate + Isopentenyl diphosphate <=> Diphosphate + Geranylgeranyl diphosphate (R02061, EC 2.5.1.29). Catalysed by geranylgeranyl diphosphate synthase, type II: SAKOR_01468.

Reaction sequence 12
(1) L-Ornithine <=> D-Ornithine (R00672, EC 5.1.1.12). Catalysed by ornithine racemase: SAKOR_02146.
(2) D-Ornithine + Citrate <=> N5-Citryl-D-ornithine. D-Ornithine + Citrate + ATP <=> N5-Citryl-D-ornithine + AMP + Diphosphate (R12353, EC 6.3.2.58). Catalysed by D-ornithine---citrate ligase: SAKOR_02149.
(3) N5-Citryl-D-ornithine + Citrate <=> Staphyloferrin A. N5-Citryl-D-ornithine + Citrate + ATP <=> Staphyloferrin A + AMP + Diphosphate (R12354, EC 6.3.2.57). Catalysed by staphyloferrin A synthase: SAKOR_02147.

Reaction sequence 13
(1) L-Serine <=> O-Acetyl-L-serine. L-Serine + Acetyl-CoA <=> O-Acetyl-L-serine + CoA (R00586, EC 2.3.1.30). Catalysed by serine O-acetyltransferase: SAKOR_00514.
(2) O-Acetyl-L-serine + Hydrogen sulfide <=> L-Cysteine. O-Acetyl-L-serine + Hydrogen sulfide <=> L-Cysteine + Acetate (R00897, EC 2.5.1.47). Catalysed by cysteine synthase: SAKOR_00498.

Reaction sequence 14 (genes listed for only part of it)
(1) 5-Phospho-alpha-D-ribose 1-diphosphate <=> 1-(5-Phospho-D-ribosyl)-ATP. 1-(5-Phospho-D-ribosyl)-ATP + Diphosphate <=> ATP + 5-Phospho-alpha-D-ribose 1-diphosphate (R01071, EC 2.4.2.17). Catalysed by ATP phosphoribosyltransferase: SAKOR_02682.
(2) 1-(5-Phospho-D-ribosyl)-ATP <=> Phosphoribosyl-AMP. 1-(5-Phospho-D-ribosyl)-ATP + H2O <=> Phosphoribosyl-AMP + Diphosphate (R04035, EC 3.6.1.31). Catalysed by phosphoribosyl-AMP cyclohydrolase / phosphoribosyl-ATP pyrophosphohydrolase: SAKOR_02675.
(3) Phosphoribosyl-AMP <=> 5-(5-Phospho-D-ribosylaminoformimino)-1-(5-phosphoribosyl)-imidazole-4-carboxamide. Phosphoribosyl-AMP + H2O <=> 5-(5-Phospho-D-ribosylaminoformimino)-1-(5-phosphoribosyl)-imidazole-4-carboxamide (R04037, EC 3.5.4.19). Catalysed by phosphoribosyl-AMP cyclohydrolase / phosphoribosyl-ATP pyrophosphohydrolase: SAKOR_02675.
(4) 5-(5-Phospho-D-ribosylaminoformimino)-1-(5-phosphoribosyl)-imidazole-4-carboxamide <=> N-(5'-Phospho-D-1'-ribulosylformimino)-5-amino-1-(5''-phospho-D-ribosyl)-4-imidazolecarboxamide (R04640, EC 5.3.1.16). Catalysed by phosphoribosylformimino-5-aminoimidazole carboxamide ribotide isomerase: SAKOR_02677.
(5) N-(5'-Phospho-D-1'-ribulosylformimino)-5-amino-1-(5''-phospho-D-ribosyl)-4-imidazolecarboxamide <=> D-erythro-1-(Imidazol-4-yl)glycerol 3-phosphate. N-(5'-Phospho-D-1'-ribulosylformimino)-5-amino-1-(5''-phospho-D-ribosyl)-4-imidazolecarboxamide + L-Glutamine <=> D-erythro-1-(Imidazol-4-yl)glycerol 3-phosphate + 1-(5'-Phosphoribosyl)-5-amino-4-imidazolecarboxamide + L-Glutamate (R04558, EC 4.3.2.10). Catalysed by imidazole glycerol-phosphate synthase subunit HisF: SAKOR_02676; imidazole glycerol-phosphate synthase subunit HisH: SAKOR_02678.
(6) D-erythro-1-(Imidazol-4-yl)glycerol 3-phosphate <=> 3-(Imidazol-4-yl)-2-oxopropyl phosphate. D-erythro-1-(Imidazol-4-yl)glycerol 3-phosphate <=> 3-(Imidazol-4-yl)-2-oxopropyl phosphate + H2O (R03457, EC 4.2.1.19). Catalysed by imidazoleglycerol-phosphate dehydratase: SAKOR_02679.
(7) 3-(Imidazol-4-yl)-2-oxopropyl phosphate <=> L-Histidinol phosphate. L-Histidinol phosphate + 2-Oxoglutarate <=> 3-(Imidazol-4-yl)-2-oxopropyl phosphate + L-Glutamate (R03243, EC 2.6.1.9). Catalysed by histidinol-phosphate aminotransferase: SAKOR_00722, SAKOR_02680.
(8) L-Histidinol phosphate <=> L-Histidinol. Reaction R03013. No gene is listed for this step.
(9) L-Histidinol <=> L-Histidinal. L-Histidinol + NAD+ <=> L-Histidinal + NADH + H+ (R03012, EC 1.1.1.23). Catalysed by histidinol dehydrogenase: SAKOR_02681.
(10) L-Histidinal <=> L-Histidine. L-Histidinal + H2O + NAD+ <=> L-Histidine + NADH + H+ (R01163, EC 1.1.1.23). Catalysed by histidinol dehydrogenase: SAKOR_02681.

Reaction sequence 15 (genes listed for only part of it)
(1) L-Glutamate <=> L-Glutamyl-tRNA(Glu). Reaction R05578. No gene is listed for this step.
(2) L-Glutamyl-tRNA(Glu) <=> (S)-4-Amino-5-oxopentanoate. L-Glutamyl-tRNA(Glu) + NADPH + H+ <=> (S)-4-Amino-5-oxopentanoate + tRNA(Glu) + NADP+ (R04109, EC 1.2.1.70). Catalysed by glutamyl-tRNA reductase: SAKOR_01612.
(3) (S)-4-Amino-5-oxopentanoate <=> 5-Aminolevulinate. 5-Aminolevulinate <=> (S)-4-Amino-5-oxopentanoate (R02272, EC 5.4.3.8). Catalysed by glutamate-1-semialdehyde 2,1-aminomutase: SAKOR_01607, SAKOR_01820.
(4) 5-Aminolevulinate <=> Porphobilinogen. 2 5-Aminolevulinate <=> Porphobilinogen + 2 H2O (R00036, EC 4.2.1.24). Catalysed by porphobilinogen synthase: SAKOR_01608.
(5) Porphobilinogen <=> Hydroxymethylbilane. 4 Porphobilinogen + H2O <=> Hydroxymethylbilane + 4 Ammonia (R00084, EC 2.5.1.61). Catalysed by hydroxymethylbilane synthase: SAKOR_01610.
(6) Hydroxymethylbilane <=> Uroporphyrinogen III. Hydroxymethylbilane <=> Uroporphyrinogen III + H2O (R03165, EC 4.2.1.75). Catalysed by uroporphyrinogen-III synthase: SAKOR_01609.
(7) Uroporphyrinogen III <=> Coproporphyrinogen III. Uroporphyrinogen III <=> Coproporphyrinogen III + 4 CO2 (R03197, EC 4.1.1.37). Catalysed by uroporphyrinogen decarboxylase: SAKOR_01786.
(8) Coproporphyrinogen III <=> Protoporphyrinogen IX. Reaction R03220 or R06895. No gene is listed for this step.
(9) Protoporphyrinogen IX <=> Protoporphyrin. Protoporphyrinogen IX + 3 Oxygen <=> Protoporphyrin + 3 Hydrogen peroxide (R03222, EC 1.3.3.4). Catalysed by protoporphyrinogen/coproporphyrinogen III oxidase: SAKOR_01784.
(10) Protoporphyrin <=> Heme. Protoporphyrin + Fe2+ <=> Heme + 2 H+ (R00310, EC 4.98.1.1). Catalysed by protoporphyrin/coproporphyrin ferrochelatase: SAKOR_01785.

Reaction sequence 16 (genes listed for only part of it)
(1) L-Glutamyl-tRNA(Glu) <=> (S)-4-Amino-5-oxopentanoate. Reaction R04109 (SAKOR_01612), as in step 2 of reaction sequence 15.
(2) (S)-4-Amino-5-oxopentanoate <=> 5-Aminolevulinate. Reaction R02272 (SAKOR_01607, SAKOR_01820), as in step 3 of reaction sequence 15.
(3) 5-Aminolevulinate <=> Porphobilinogen. Reaction R00036 (SAKOR_01608), as in step 4 of reaction sequence 15.
(4) Porphobilinogen <=> Hydroxymethylbilane. Reaction R00084 (SAKOR_01610), as in step 5 of reaction sequence 15.
(5) Hydroxymethylbilane <=> Uroporphyrinogen III. Reaction R03165 (SAKOR_01609), as in step 6 of reaction sequence 15.
(6) Uroporphyrinogen III <=> Precorrin 2. 2 S-Adenosyl-L-methionine + Uroporphyrinogen III <=> 2 S-Adenosyl-L-homocysteine + Precorrin 2 (R03194, EC 2.1.1.107). Catalysed by uroporphyrin-III C-methyltransferase: SAKOR_02376.
(7) Precorrin 2 <=> Sirohydrochlorin. Precorrin 2 + NAD+ <=> Sirohydrochlorin + NADH + H+ (R03947, EC 1.3.1.76). Catalysed by precorrin-2 dehydrogenase: SAKOR_02615.
(8) Sirohydrochlorin <=> Siroheme. Reaction R02864. No gene is listed for this step.

Reaction sequence 17 (genes listed for only part of it)
(1) L-Aspartate <=> 4-Phospho-L-aspartate. Reaction R00480 (SAKOR_01262, SAKOR_01329), as in step 1 of reaction sequence 7.
(2) 4-Phospho-L-aspartate <=> L-Aspartate 4-semialdehyde. Reaction R02291 (SAKOR_01330), as in step 2 of reaction sequence 7.
(3) L-Aspartate 4-semialdehyde <=> (2S,4S)-4-Hydroxy-2,3,4,5-tetrahydrodipicolinate. L-Aspartate 4-semialdehyde + Pyruvate <=> (2S,4S)-4-Hydroxy-2,3,4,5-tetrahydrodipicolinate + H2O (R10147, EC 4.3.3.7). Catalysed by 4-hydroxy-tetrahydrodipicolinate synthase: SAKOR_01331.
(4) (2S,4S)-4-Hydroxy-2,3,4,5-tetrahydrodipicolinate <=> 2,3,4,5-Tetrahydrodipicolinate. 2,3,4,5-Tetrahydrodipicolinate + NAD+ + H2O <=> (2S,4S)-4-Hydroxy-2,3,4,5-tetrahydrodipicolinate + NADH + H+ (R04198, EC 1.17.1.8). Catalysed by 4-hydroxy-tetrahydrodipicolinate reductase: SAKOR_01332. Alternatively: 2,3,4,5-Tetrahydrodipicolinate + NADP+ + H2O <=> (2S,4S)-4-Hydroxy-2,3,4,5-tetrahydrodipicolinate + NADPH + H+ (R04199, EC 1.17.1.8). Catalysed by 4-hydroxy-tetrahydrodipicolinate reductase: SAKOR_01332.
(5) 2,3,4,5-Tetrahydrodipicolinate <=> LL-2,6-Diaminoheptanedioate. Reaction R07613. No gene is listed for this step.
(6) LL-2,6-Diaminoheptanedioate <=> meso-2,6-Diaminoheptanedioate. Reaction R02735. No gene is listed for this step.
(7) meso-2,6-Diaminoheptanedioate <=> L-Lysine. meso-2,6-Diaminoheptanedioate <=> L-Lysine + CO2 (R00451, EC 4.1.1.20). Catalysed by diaminopimelate decarboxylase: SAKOR_01336.

Reaction sequence 18 (genes listed for only part of it)
(1) Acetyl-CoA <=> Acetoacetyl-CoA. 2 Acetyl-CoA <=> CoA + Acetoacetyl-CoA (R00238, EC 2.3.1.16, 2.3.1.9). Catalysed by acetyl-CoA C-acetyltransferase: SAKOR_00351, SAKOR_00565; acetyl-CoA acyltransferase: SAKOR_00206.
(2) Acetoacetyl-CoA + Acetyl-CoA <=> (S)-3-Hydroxy-3-methylglutaryl-CoA. (S)-3-Hydroxy-3-methylglutaryl-CoA + CoA <=> Acetyl-CoA + H2O + Acetoacetyl-CoA (R01978, EC 2.3.3.10). Catalysed by hydroxymethylglutaryl-CoA synthase: SAKOR_02536.
(3) (S)-3-Hydroxy-3-methylglutaryl-CoA <=> (R)-Mevalonate. Reaction R02082. No gene is listed for this step.
(4) (R)-Mevalonate <=> (R)-5-Phosphomevalonate. ATP + (R)-Mevalonate <=> ADP + (R)-5-Phosphomevalonate (R02245, EC 2.7.1.36). Catalysed by mevalonate kinase: SAKOR_00581.
(5) (R)-5-Phosphomevalonate <=> (R)-5-Diphosphomevalonate. ATP + (R)-5-Phosphomevalonate <=> ADP + (R)-5-Diphosphomevalonate (R03245, EC 2.7.4.2). Catalysed by phosphomevalonate kinase: SAKOR_00583.
(6) (R)-5-Diphosphomevalonate <=> Isopentenyl diphosphate. ATP + (R)-5-Diphosphomevalonate <=> ADP + Orthophosphate + Isopentenyl diphosphate + CO2 (R01121, EC 4.1.1.33). Catalysed by diphosphomevalonate decarboxylase: SAKOR_00582.
(7) Isopentenyl diphosphate <=> Dimethylallyl diphosphate (R01123, EC 5.3.3.2). Catalysed by isopentenyl-diphosphate Delta-isomerase: SAKOR_02320.

Reaction sequence 19 (genes listed for only part of it)
(1) Ammonia <=> L-Glutamine. ATP + L-Glutamate + Ammonia <=> ADP + Orthophosphate + L-Glutamine (R00253, EC 6.3.1.2). Catalysed by glutamine synthetase: SAKOR_01236.
(2) L-Glutamine <=> Carbamoyl phosphate. 2 ATP + L-Glutamine + HCO3- + H2O <=> 2 ADP + Orthophosphate + L-Glutamate + Carbamoyl phosphate (R00575, EC 6.3.5.5). Catalysed by carbamoyl-phosphate synthase large subunit: SAKOR_01129; carbamoyl-phosphate synthase small subunit: SAKOR_01128.
(3) Carbamoyl phosphate <=> L-Citrulline. Carbamoyl phosphate + L-Ornithine <=> Orthophosphate + L-Citrulline (R01398, EC 2.1.3.3). Catalysed by ornithine carbamoyltransferase: SAKOR_01090, SAKOR_02634.
(4) L-Citrulline <=> N-(L-Arginino)succinate. ATP + L-Citrulline + L-Aspartate <=> AMP + Diphosphate + N-(L-Arginino)succinate (R01954, EC 6.3.4.5). Catalysed by argininosuccinate synthase: SAKOR_00874.
(5) N-(L-Arginino)succinate <=> L-Arginine. N-(L-Arginino)succinate <=> Fumarate + L-Arginine (R01086, EC 4.3.2.1). Catalysed by argininosuccinate lyase: SAKOR_00873.
(6) L-Arginine <=> CO2 + Ammonia. Reaction R13308. No gene is listed for this step.

Reaction sequence 20
(1) Chorismate <=> Prephenate (R01715, EC 5.4.99.5). Catalysed by chorismate mutase: SAKOR_01590; 3-deoxy-7-phosphoheptulonate synthase / chorismate mutase: SAKOR_01678.
(2) Prephenate <=> Phenylpyruvate. Prephenate <=> Phenylpyruvate + H2O + CO2 (R01373, EC 4.2.1.51). Catalysed by prephenate dehydratase: SAKOR_01878.
(3) Phenylpyruvate <=> L-Phenylalanine. L-Phenylalanine + 2-Oxoglutarate <=> Phenylpyruvate + L-Glutamate (R00694, EC 2.6.1.9). Catalysed by histidinol-phosphate aminotransferase: SAKOR_00722, SAKOR_02680.

Further reactions
* 3-Oxo-OPC8-CoA <=> OPC6-CoA. OPC6-CoA + Acetyl-CoA <=> CoA + 3-Oxo-OPC8-CoA (R07891, EC 2.3.1.16). Catalysed by acetyl-CoA acyltransferase: SAKOR_00206.
* 3-Oxo-OPC6-CoA <=> OPC4-CoA. OPC4-CoA + Acetyl-CoA <=> CoA + 3-Oxo-OPC6-CoA (R07895, EC 2.3.1.16). Catalysed by acetyl-CoA acyltransferase: SAKOR_00206.
* 3-Oxo-OPC4-CoA <=> (+)-7-Isojasmonic acid CoA. (+)-7-Isojasmonic acid CoA + Acetyl-CoA <=> CoA + 3-Oxo-OPC4-CoA (R07899, EC 2.3.1.16). Catalysed by acetyl-CoA acyltransferase: SAKOR_00206.
* 2-Phosphoglycolate <=> Glycolate. 2-Phosphoglycolate + H2O <=> Glycolate + Orthophosphate (R01334, EC 3.1.3.18). Catalysed by phosphoglycolate phosphatase: SAKOR_00542, SAKOR_00561.
* Hydrogen peroxide <=> Oxygen. 2 Hydrogen peroxide <=> Oxygen + 2 H2O (R00009, EC 1.11.1.6). Catalysed by catalase: SAKOR_01270.
* Glycine <=> L-Serine. 5,10-Methylenetetrahydrofolate + Glycine + H2O <=> Tetrahydrofolate + L-Serine (R00945, EC 2.1.2.1). Catalysed by glycine hydroxymethyltransferase: SAKOR_02080.
* Hydroxypyruvate <=> D-Glycerate. D-Glycerate + NAD+ <=> Hydroxypyruvate + NADH + H+ (R01388, EC 1.1.1.26). Catalysed by glyoxylate reductase: SAKOR_00841.
* Glycine <=> Ammonia. Glycine + Tetrahydrofolate + NAD+ <=> 5,10-Methylenetetrahydrofolate + Ammonia + CO2 + NADH + H+ (R01221, EC 1.4.1.27). Catalysed by glycine cleavage system P protein (glycine dehydrogenase) subunit 1: SAKOR_01482; glycine cleavage system P protein (glycine dehydrogenase) subunit 2: SAKOR_01481; dihydrolipoyl dehydrogenase: SAKOR_01018, SAKOR_01465; glycine cleavage system T protein (aminomethyltransferase): SAKOR_01483; glycine cleavage system H protein: SAKOR_00812.
* 2-Methoxy-6-all-trans-polyprenyl-1,4-benzoquinol <=> 5-Methoxy-2-methyl-3-(all-trans-polyprenyl)benzene-1,4-diol. S-Adenosyl-L-methionine + 2-Methoxy-6-all-trans-polyprenyl-1,4-benzoquinol <=> S-Adenosyl-L-homocysteine + 5-Methoxy-2-methyl-3-(all-trans-polyprenyl)benzene-1,4-diol (R09737, EC 2.1.1.201). Catalysed by demethylmenaquinone methyltransferase / 2-methoxy-6-polyprenyl-1,4-benzoquinol methylase: SAKOR_01413.
* D-Fructose 6-phosphate <=> D-Mannose 6-phosphate. D-Mannose 6-phosphate <=> D-Fructose 6-phosphate (R00772, EC 5.3.1.8). Catalysed by mannose-6-phosphate isomerase: SAKOR_02111, SAKOR_02643.
* 4-(Cytidine 5'-diphospho)-2-C-methyl-D-erythritol <=> 2-Phospho-4-(cytidine 5'-diphospho)-2-C-methyl-D-erythritol. 4-(Cytidine 5'-diphospho)-2-C-methyl-D-erythritol + ATP <=> 2-Phospho-4-(cytidine 5'-diphospho)-2-C-methyl-D-erythritol + ADP (R05634, EC 2.7.1.148). Catalysed by 4-diphosphocytidyl-2-C-methyl-D-erythritol kinase: SAKOR_00479.
* Anthraniloyl-CoA <=> 2-Methylquinolin-4-ol. Anthraniloyl-CoA + 2 Malonyl-CoA <=> 2-Methylquinolin-4-ol + 3 CO2 + 3 CoA (R12049, EC 2.3.1.-). Catalysed by acyl carrier protein: SAKOR_01159.
* Indoleglycerol phosphate <=> Indole. Indoleglycerol phosphate <=> Indole + D-Glyceraldehyde 3-phosphate (R02340, EC 4.2.1.20). Catalysed by tryptophan synthase alpha chain: SAKOR_01310; tryptophan synthase beta chain: SAKOR_01309.
* L-Methionine <=> S-Adenosyl-L-methionine. Orthophosphate + Diphosphate + S-Adenosyl-L-methionine <=> ATP + L-Methionine + H2O (R00177, EC 2.5.1.6). Catalysed by S-adenosylmethionine synthetase: SAKOR_01735.
* Acetyl-CoA + Oxaloacetate <=> Citrate. Citrate + CoA <=> Acetyl-CoA + H2O + Oxaloacetate (R00351, EC 2.3.3.5). Catalysed by 2-methylcitrate synthase: SAKOR_01636.
* Citrate <=> cis-Aconitate. Citrate <=> cis-Aconitate + H2O (R01325, EC 4.2.1.3). Catalysed by aconitate hydratase A / 2-methylisocitrate dehydratase: SAKOR_01287.
* cis-Aconitate <=> Isocitrate. Isocitrate <=> cis-Aconitate + H2O (R01900, EC 4.2.1.3). Catalysed by aconitate hydratase A / 2-methylisocitrate dehydratase: SAKOR_01287.
* Fe-coproporphyrin III <=> Heme. Fe-coproporphyrin III + 2 Hydrogen peroxide <=> Heme + 2 CO2 + 4 H2O (R11522, EC 1.3.98.5). Catalysed by hydrogen peroxide-dependent heme synthase: SAKOR_00577.
* L-Arogenate <=> L-Phenylalanine. L-Arogenate <=> L-Phenylalanine + H2O + CO2 (R00691, EC 4.2.1.51). Catalysed by prephenate dehydratase: SAKOR_01878.
* trans,trans-Farnesyl diphosphate <=> di-trans,poly-cis-Undecaprenyl diphosphate. trans,trans-Farnesyl diphosphate + 8 Isopentenyl diphosphate <=> di-trans,poly-cis-Undecaprenyl diphosphate + 8 Diphosphate (R06447, EC 2.5.1.31). Catalysed by undecaprenyl diphosphate synthase: SAKOR_01188.

This pathway is Biosynthesis of secondary metabolites - Staphylococcus aureus subsp. aureus CN1 (CA-MRSA).
KEGG pathway saun01110
Class: Pathway map
